GDP-mannose biosynthesis in an organism or community that the file does not name
Subsystem of bin_007 (David-Lee86/min-com-choc), a genome-scale metabolic model of an organism or community that the file does not name. It holds 4 reactions and 8 genes.

reaction | equation | compartment | EC | gene rule | PMID
beta-D-Glucose 6-phosphate ketol-isomerase | α-D-glucose 6-phosphate ⇌ β-D-fructofuranose 6-phosphate | cytosol | - | (bin_007_contig9_90875_92509_+) or (bin_007_contig9_76467_77474_+) or (bin_007_contig9_77471_78121_+) | -
D-mannose-6-phosphate aldose-ketose-isomerase | β-D-fructofuranose 6-phosphate → D-mannopyranose 6-phosphate | cytosol | - | (bin_007_contig5_38741_39253_+) or (bin_007_contig5_39111_39767_+) or (bin_007_contig5_39493_40140_+) | -
D-Mannose 6-phosphate 1,6-phosphomutase | D-mannopyranose 6-phosphate → α-D-mannose 1-phosphate | cytosol | - | (bin_007_contig5_514952_516355_-) or (bin_007_contig5_53866_55326_-) | -
GTP:alpha-D-mannose-1-phosphate guanylyltransferase | H+ + α-D-mannose 1-phosphate + GTP → GDP-α-D-mannose + diphosphate | cytosol | - | (bin_007_contig5_38741_39253_+) or (bin_007_contig5_39111_39767_+) or (bin_007_contig5_39493_40140_+) | -